Path2Models BMID000000142550: Xylene degradation
Organism: Lactobacillus rhamnosus ATCC 8530
5 reactions and 3 genes.
The model assigns no subsystems; reactions are grouped by the KEGG pathway of their KEGG reaction, so a group may be only a fragment of its pathway. Arrows are two-way because the pipeline did not curate directions.

1. acetaldehyde:NAD+ oxidoreductase (CoA-acetylating) (MNXR353_i), EC 1.2.1.10
   H(+) + NADH(2-) + acetyl-CoA(4-) <-> CoA + acetaldehyde + NAD(+)  (intracellular)
   Genes: LRHK_753

2. 4-Methylbenzyl alcohol:NAD+ oxidoreductase (MNXR242_i), EC 1.1.1.90
   H(+) + NADH(2-) + p-tolualdehyde <-> 4-methylbenzyl alcohol + NAD(+)  (intracellular)
   Genes: LRHK_2783

3. R05347 (MNXR169_i), EC 1.1.1.90
   H(+) + NADH(2-) + m-tolualdehyde <-> 3-methylbenzyl alcohol + NAD(+)  (intracellular)
   Genes: LRHK_2783

4. R05348 (MNXR16033_i), EC 1.1.1.90
   H(+) + NADH(2-) + o-tolualdehyde <-> 2-Methylbenzyl alcohol + NAD(+)  (intracellular)
   Genes: LRHK_2783

5. 2-Hydroxy-5-methyl-cis,cis-muconate 2-Oxo-5-methyl-cis-muconate isomerase (MNXR30526_i), EC 5.3.2.-
   2-Hydroxy-5-methyl-cis,cis-muconate <-> 5-methyl-2-oxo-3-hexene-1,6-dioate  (intracellular)
   Genes: LRHK_1507